Glycosphingolipid biosynthesis-ganglio series in Homo sapiens
Subsystem of blankName (saracardoso/Metabolic_Models), a genome-scale metabolic model of Homo sapiens. It holds 32 reactions and 24 genes.

reaction | equation | compartment | EC | gene rule | PMID
MAR00815 | LacCer pool + UDP-N-acetyl-D-galactosamine → GA2 + H+ + UDP | cytosol | 2.4.1.92 | B4GALNT1 | -
MAR00816 | GA2 + UDP-galactose → GA1 + H+ + UDP | cytosol | 2.4.1.62 | B3GALT4 | - Closed in the default model.
MAR00817 | CMP-N-acetylneuraminate + GA1 → CMP + GM1b + H+ | cytosol | 2.4.99.4 | ST3GAL1 or ST3GAL4 or ST3GAL2 | - Closed in the default model.
MAR00822 | CMP-N-acetylneuraminate + GM1b → CMP + GD1c + H+ | cytosol | 2.4.99.- | ST8SIA5 | - Closed in the default model.
MAR00823 | CMP-N-acetylneuraminate + GM1b → CMP + GD1a + H+ | cytosol | 2.4.99.-, 2.4.99.7 | ST6GALNAC5 or ST6GALNAC4 or ST6GALNAC6 or ST6GALNAC3 | - Closed in the default model.
MAR00838 | GD1a + H2O → GM1 + N-acetylneuraminate | cytosol | 3.2.1.18 | NEU2 or NEU3 or NEU4 or NEU1 | - Closed in the default model.
MAR00830 | GM1 + H2O → galactose + GM2 | cytosol | 3.2.1.23 | LCT and GLB1L and GLB1 and TMPPE | - Closed in the default model.
MAR00828 | GM2 + H2O → GM3 + N-acetylgalactosamine | cytosol | 3.2.1.52 | HEXB or HEXD or HEXA | -
MAR00825 | GM3 + H2O → LacCer pool + N-acetylneuraminate | cytosol | 3.2.1.18 | NEU2 or NEU3 or NEU4 or NEU1 | - Closed in the default model.
MAR00824 | CMP-N-acetylneuraminate + LacCer pool → CMP + GM3 + H+ | cytosol | 2.4.99.9 | ST3GAL5 | -
MAR00827 | GM3 + UDP-N-acetyl-D-galactosamine → GM2 + H+ + UDP | cytosol | 2.4.1.92 | B4GALNT1 | -
MAR00829 | GM2 + UDP-galactose → GM1 + H+ + UDP | cytosol | 2.4.1.62 | B3GALT4 | - Closed in the default model.
MAR00837 | CMP-N-acetylneuraminate + GM1 → CMP + GD1a + H+ | cytosol | 2.4.99.4 | ST3GAL1 or ST3GAL4 or ST3GAL2 | -
MAR00839 | CMP-N-acetylneuraminate + GD1a → CMP + GT1a + H+ | cytosol | 2.4.99.- | ST8SIA5 | - Closed in the default model.
MAR00854 | CMP-N-acetylneuraminate + GT1a → CMP + GQ1b + H+ | cytosol | 2.4.99.8 | ST8SIA1 | -
MAR00847 | GQ1b + H2O → GT1b + N-acetylneuraminate | cytosol | 3.2.1.18 | NEU2 or NEU3 or NEU4 or NEU1 | -
MAR00845 | GT1b + H2O → GD1b + N-acetylneuraminate | cytosol | 3.2.1.18 | NEU2 or NEU3 or NEU4 or NEU1 | -
MAR00844 | CMP-N-acetylneuraminate + GD1b → CMP + GT1b + H+ | cytosol | 2.4.99.4 | ST3GAL1 or ST3GAL4 or ST3GAL2 | - Closed in the default model.
MAR00846 | CMP-N-acetylneuraminate + GT1b → CMP + GQ1b + H+ | cytosol | 2.4.99.- | ST8SIA5 | - Closed in the default model.
MAR00848 | CMP-N-acetylneuraminate + GT1b → CMP + GQ1balpha + H+ | cytosol | 2.4.99.- | ST6GALNAC6 | -
MAR00853 | CMP-N-acetylneuraminate + GD1a → CMP + GT1b + H+ | cytosol | 2.4.99.8 | ST8SIA1 | -
MAR00852 | CMP-N-acetylneuraminate + GM1 → CMP + GD1b + H+ | cytosol | 2.4.99.8 | ST8SIA1 | -
MAR00850 | GM2 + H2O → GA2 + N-acetylneuraminate | cytosol | 3.2.1.18 | NEU2 or NEU3 or NEU4 or NEU1 | - Closed in the default model.
MAR00821 | GA2 + H2O → LacCer pool + N-acetylgalactosamine | cytosol | 3.2.1.52 | HEXB or HEXD or HEXA | -
MAR00849 | CMP-N-acetylneuraminate + GA2 → CMP + GM2 + H+ | cytosol | 2.4.99.9 | ST6GALNAC2 or ST3GAL5 | - Closed in the default model.
MAR00851 | CMP-N-acetylneuraminate + GM2 → CMP + GD2 + H+ | cytosol | 2.4.99.8 | ST8SIA1 | -
MAR00843 | GD2 + UDP-galactose → GD1b + H+ + UDP | cytosol | 2.4.1.62 | B3GALT4 | -
MAR00841 | CMP-N-acetylneuraminate + GM3 → CMP + GD3 + H+ | cytosol | 2.4.99.8 | ST8SIA1 | -
MAR00842 | GD3 + UDP-N-acetyl-D-galactosamine → GD2 + H+ + UDP | cytosol | 2.4.1.92 | B4GALNT1 | - Closed in the default model.
MAR00855 | CMP-N-acetylneuraminate + GD3 → CMP + GT3 + H+ | cytosol | 2.4.99.8, 2.4.99.- | ST8SIA5 or ST8SIA1 | -
MAR00819 | GA1 + H2O → GA2 + galactose | cytosol | 3.2.1.23 | LCT and GLB1L and GLB1 and TMPPE | - Closed in the default model.
MAR00820 | CMP-N-acetylneuraminate + GA1 → CMP + GM1 + H+ | cytosol | 2.4.99.9 | ST3GAL5 | -